One subsystem of AGORA2 Acinetobacter baumannii Naval 78, a genome-scale metabolic model of Acinetobacter baumannii Naval 78, version 2.01: 3 reactions and 2 genes.

1. Guanine Phosphoribosyltransferase, EC 2.4.2.22, 2.4.2.7, 2.4.2.8
   Guanine + 5-Phospho-alpha-D-ribose 1-diphosphate -> GMP + Diphosphate  (cytosol)
   Genes: ACINNAV78_RS09030

2. Hypoxanthine Phosphoribosyltransferase (Hypoxanthine), EC 2.4.2.8
   Hypoxanthine + 5-Phospho-alpha-D-ribose 1-diphosphate -> IMP + Diphosphate  (cytosol)
   Genes: ACINNAV78_RS09030

3. uracil phosphoribosyltransferase, EC 2.4.2.9
   5-Phospho-alpha-D-ribose 1-diphosphate + uracil -> Diphosphate + UMP  (cytosol)
   Genes: ACINNAV78_RS16725 and unknown gene

Genes: ACINNAV78_RS09030, ACINNAV78_RS16725

Subsystem: Nucleotide salvage pathway